One subsystem of W293_S158.asm1 (Gibbons-Lab/2023_cdiff_venturelli), a genome-scale metabolic model of an organism or community that the file does not name: 3 reactions and 3 genes.
The model file names no subsystems; reactions are grouped by the subsystem or pathway that their identifiers have in BiGG, VMH, KEGG or MetaCyc, so a group may be only a fragment of its pathway.

1. GDOCBIK
   Adenosyl cobinamide + GTP <-> Adenosyl cobinamide phosphate + GDP + H+  (cytosol)
   Genes: W293_S158_k141_17_21

2. SAMU3
   S-Adenosyl-L-methionine + 7 H+ + Uroporphyrinogen III -> S-Adenosyl-L-homocysteine + Precorrin-1  (cytosol)
   Genes: W293_S158_k141_17_1 or W293_S158_k141_17_3

3. ALMPC
   S-Adenosyl-L-methionine + Precorrin-1 -> S-Adenosyl-L-homocysteine + Dihydrosirohydrochlorin + 8 H+  (cytosol)
   Genes: W293_S158_k141_17_3

Genes: W293_S158_k141_17_3, W293_S158_k141_17_21, W293_S158_k141_17_1

Subsystem: Vitamin B12 and protoheme metabolism